Mus musculus (SchroederLabWSU/ecMMU1868-TPS): Transport, extracellular (part 7 of 39)
Organism: Mus musculus
6163 reactions and 291 genes.

reaction | equation | compartment | EC | gene rule | PMID
VALLAT1tc: Transport of L-Valine by LAT1 in association with 4F2hc, across the apical surface of the memebranes and Amino Acid-Polyamine-Organocation (APC) TCDB:2.A.3.8.1 | L-Leucine [cytoplasm] + 0.954235 prot_P10852 [cytoplasm] + 0.774992 prot_Q3UG45 [cytoplasm] + L-Valine [extracellular] -> L-Leucine [extracellular] + L-Valine [cytoplasm] | several | - | Slc7a5 and Slc3a2 | -
CE2176t_REV: Transport of 3-O-Methyldopa (reversible) | 3-O-Methyldopa [cytoplasm] + L-Leucine [extracellular] -> 3-O-Methyldopa [extracellular] + L-Leucine [cytoplasm] | several | - | - | -
CE2176t: Transport of 3-O-Methyldopa | 3-O-Methyldopa [extracellular] + L-Leucine [cytoplasm] -> 3-O-Methyldopa [cytoplasm] + L-Leucine [extracellular] | several | - | - | -
LEUATB0tc: Transport of L-Leucine into the intestinal cells by ATB0 transporter | Chloride [extracellular] + L-Leucine [extracellular] + 2 Sodium [extracellular] + 6.6802 prot_Q9JMA9 [cytoplasm] -> Chloride [cytoplasm] + L-Leucine [cytoplasm] + 2 Sodium [cytoplasm] | several | - | Slc6a14 | -
CYSTLEUrBATtc: Transport of L-Cystine into the cell in exchange for L-Leucine by b0,+AT transporter at the apical surfaces of the membranes of small intestine and renal cells. | L-Cystine [extracellular] + L-Leucine [cytoplasm] + 0.0821828 prot_F7AUJ6 [cytoplasm] + 2.19826 prot_O55093 [cytoplasm] -> L-Cystine [cytoplasm] + L-Leucine [extracellular] | several | - | Slc7a9 and Slc3a1 | -
LEUB0AT3tc: Leucine Transport by B0At3 | Chloride [extracellular] + L-Leucine [extracellular] + Sodium [extracellular] + 0.845506 prot_O88576 [cytoplasm] + 0.306184 prot_Q9ESG4 [cytoplasm] -> Chloride [cytoplasm] + L-Leucine [cytoplasm] + Sodium [cytoplasm] | several | - | Slc6a18 and Cltrn | -
LEULEULAPc_REV: Hydrolysis of Leucylleucine in the small intestine for cellular uptake (reversible) | 2 L-Leucine + 0.00933816 prot_Q9CPY7 -> H2O + Leucylleucine | cytoplasm | 3.4.13 | Lap3 | -
LEULEULAPc: Hydrolysis of Leucylleucine in the small intestine for cellular uptake | H2O + Leucylleucine + 0.00933816 prot_Q9CPY7 -> 2 L-Leucine | cytoplasm | 3.4.13 | Lap3 | -
LEUPHELAT2tc_REV: Transport of L-Leucine into the cell and efflux of L-Phenylalanine out of the cell by LAT2 on the basolateral surfaces of kidney and intestine and Amino Acid-Polyamine-Organocation (APC) TCDB:2.A.3.8.1 (reversible) | L-Leucine [cytoplasm] + L-Phenylalanine [extracellular] + 8.96439 prot_Q9QXW9 [cytoplasm] -> L-Leucine [extracellular] + L-Phenylalanine [cytoplasm] | several | - | Slc7a8 | -
LEUPHELAT2tc: Transport of L-Leucine into the cell and efflux of L-Phenylalanine out of the cell by LAT2 on the basolateral surfaces of kidney and intestine and Amino Acid-Polyamine-Organocation (APC) TCDB:2.A.3.8.1 | L-Leucine [extracellular] + L-Phenylalanine [cytoplasm] + 8.96439 prot_Q9QXW9 [cytoplasm] -> L-Leucine [cytoplasm] + L-Phenylalanine [extracellular] | several | - | Slc7a8 | -
LEUtec_REV_EXP_1: L-leucine transport via diffusion (reversible) | L-Leucine [cytoplasm] + 11.873 prot_Q8BSM7 [cytoplasm] -> L-Leucine [extracellular] | several | - | Slc43a1 | -
LEUt4_EXP_1: L-leucine transport in via sodium symport | L-Leucine [extracellular] + Sodium [extracellular] + 14.4308 prot_Q8K2P7 [cytoplasm] -> L-Leucine [cytoplasm] + Sodium [cytoplasm] | several | - | Slc38a1 | -
LEUtec_REV_EXP_2: L-leucine transport via diffusion (reversible) | L-Leucine [cytoplasm] + 479.808 prot_Q5ND23 [cytoplasm] -> L-Leucine [extracellular] | several | - | Slc43a2 | -
LEUt4_EXP_2: L-leucine transport in via sodium symport | L-Leucine [extracellular] + Sodium [extracellular] + 13.9811 prot_P70423 [cytoplasm] -> L-Leucine [cytoplasm] + Sodium [cytoplasm] | several | - | Slc7a3 | -
LKYNRtr3: Transport of L-Kynurenine | L-Kynurenine [extracellular] + L-Leucine [cytoplasm] + 6.41161 prot_Q8BSM7 [cytoplasm] -> L-Kynurenine [cytoplasm] + L-Leucine [extracellular] | several | - | Slc43a1 | -
LKYNRtr2_REV: Transport of L-Kynurenine (reversible) | L-Kynurenine [cytoplasm] + L-Phenylalanine [extracellular] + 8.96439 prot_Q9QXW9 [cytoplasm] -> L-Kynurenine [extracellular] + L-Phenylalanine [cytoplasm] | several | - | Slc7a8 | -
LKYNRtr2: Transport of L-Kynurenine | L-Kynurenine [extracellular] + L-Phenylalanine [cytoplasm] + 8.96439 prot_Q9QXW9 [cytoplasm] -> L-Kynurenine [cytoplasm] + L-Phenylalanine [extracellular] | several | - | Slc7a8 | -
LKYNRtr3_REV: Transport of L-Kynurenine (reversible) | L-Kynurenine [cytoplasm] + L-Leucine [extracellular] + 6.41161 prot_Q8BSM7 [cytoplasm] -> L-Kynurenine [extracellular] + L-Leucine [cytoplasm] | several | - | Slc43a1 | -
LKYNRtr_EXP_1: Transport of L-Kynurenine | L-Kynurenine [extracellular] + 6.41161 prot_Q8BSM7 [cytoplasm] -> L-Kynurenine [cytoplasm] | several | - | Slc43a1 | -
LKYNRtr_REV_EXP_1: Transport of L-Kynurenine (reversible) | L-Kynurenine [cytoplasm] + 6.41161 prot_Q8BSM7 [cytoplasm] -> L-Kynurenine [extracellular] | several | - | Slc43a1 | -
LKYNRtr_EXP_2: Transport of L-Kynurenine | L-Kynurenine [extracellular] + 1018.37 prot_Q5ND23 [cytoplasm] -> L-Kynurenine [cytoplasm] | several | - | Slc43a2 | -
LKYNRtr_REV_EXP_2: Transport of L-Kynurenine (reversible) | L-Kynurenine [cytoplasm] + 1018.37 prot_Q5ND23 [cytoplasm] -> L-Kynurenine [extracellular] | several | - | Slc43a2 | -
METLEUex: Methionine/Leucine exchange (Met in) | L-Leucine [cytoplasm] + L-Methionine [extracellular] + 0.411662 prot_P10852 [cytoplasm] + 0.334336 prot_Q3UG45 [cytoplasm] -> L-Leucine [extracellular] + L-Methionine [cytoplasm] | several | - | Slc3a2 and Slc7a5 | -
LEUt4_EXP_3: L-leucine transport in via sodium symport | L-Leucine [extracellular] + Sodium [extracellular] + 0.954235 prot_P10852 [cytoplasm] -> L-Leucine [cytoplasm] + Sodium [cytoplasm] | several | - | Slc3a2 | -
ORNLEUrBATtc: Transport of L-Ornithine into the cell in exchange for L-Leucine by b0,+AT transporter at the apical surfaces of the membranes of small intestine and renal cells. | L-Leucine [cytoplasm] + Ornithine [extracellular] + 0.214418 prot_F7AUJ6 [cytoplasm] + 5.73536 prot_O55093 [cytoplasm] -> L-Leucine [extracellular] + Ornithine [cytoplasm] | several | - | Slc7a9 and Slc3a1 | -
LEUt4_EXP_4: L-leucine transport in via sodium symport | L-Leucine [extracellular] + Sodium [extracellular] + 5.89238 prot_E9QJY0 [cytoplasm] -> L-Leucine [cytoplasm] + Sodium [cytoplasm] | several | - | Slc7a2 | -
r1590: Amino Acid-Polyamine-Organocation (APC) TCDB:2.A.3.8.1 | L-Leucine [cytoplasm] + 8.63402 prot_Q3UG45 [cytoplasm] + L-Serine [extracellular] -> L-Leucine [extracellular] + L-Serine [cytoplasm] | several | - | Slc7a5 | -
LEUt4_EXP_5: L-leucine transport in via sodium symport | L-Leucine [extracellular] + Sodium [extracellular] + 5.83903 prot_Q3UTL4 [cytoplasm] -> L-Leucine [cytoplasm] + Sodium [cytoplasm] | several | - | Slc7a1 | -
r1611: Amino Acid-Polyamine-Organocation (APC) TCDB:2.A.3.8.1 | L-Leucine [cytoplasm] + 8.63402 prot_Q3UG45 [cytoplasm] + L-Tryptophan [extracellular] -> L-Leucine [extracellular] + L-Tryptophan [cytoplasm] | several | - | Slc7a5 | -
LEUt4_EXP_6: L-leucine transport in via sodium symport | L-Leucine [extracellular] + Sodium [extracellular] + 6.6802 prot_Q9JMA9 [cytoplasm] -> L-Leucine [cytoplasm] + Sodium [cytoplasm] | several | - | Slc6a14 | -
r1628: Amino Acid-Polyamine-Organocation (APC) TCDB:2.A.3.8.1 | L-Leucine [cytoplasm] + 8.63402 prot_Q3UG45 [cytoplasm] + L-Tyrosine [extracellular] -> L-Leucine [extracellular] + L-Tyrosine [cytoplasm] | several | - | Slc7a5 | -
LEUt4_EXP_7: L-leucine transport in via sodium symport | L-Leucine [extracellular] + Sodium [extracellular] + 0.00339058 prot_Q9CVZ0 [cytoplasm] -> L-Leucine [cytoplasm] + Sodium [cytoplasm] | several | - | Slc38a4 | -
r1642_REV: Amino Acid-Polyamine-Organocation (APC) TCDB:2.A.3.8.1 (reversible) | L-Leucine [cytoplasm] + L-Proline [extracellular] + 1.22443 prot_Q3UG45 [cytoplasm] -> L-Leucine [extracellular] + L-Proline [cytoplasm] | several | - | Slc7a5 | -
LEUt4_EXP_8: L-leucine transport in via sodium symport | L-Leucine [extracellular] + Sodium [extracellular] + 1.67582 prot_Q3TRY2 [cytoplasm] + 0.69249 prot_Q9ESG4 [cytoplasm] -> L-Leucine [cytoplasm] + Sodium [cytoplasm] | several | - | Slc6a19 and Cltrn | -
r1645_REV: Amino Acid-Polyamine-Organocation (APC) TCDB:2.A.3.8.1 (reversible) | L-Leucine [cytoplasm] + 8.63402 prot_Q3UG45 [cytoplasm] + L-Threonine [extracellular] -> L-Leucine [extracellular] + L-Threonine [cytoplasm] | several | - | Slc7a5 | -
LEUt4_EXP_9: L-leucine transport in via sodium symport | L-Leucine [extracellular] + Sodium [extracellular] + 2.49578 prot_C7ECU2 [cytoplasm] + 1.67582 prot_Q3TRY2 [cytoplasm] -> L-Leucine [cytoplasm] + Sodium [cytoplasm] | several | - | Slc6a19 and Ace2 | -
r1646_REV: Amino Acid-Polyamine-Organocation (APC) TCDB:2.A.3.8.1 (reversible) | L-Homoserine [extracellular] + L-Leucine [cytoplasm] + 8.63402 prot_Q3UG45 [cytoplasm] -> L-Homoserine [cytoplasm] + L-Leucine [extracellular] | several | - | Slc7a5 | -
r1595: Amino Acid-Polyamine-Organocation (APC) TCDB:2.A.3.8.1 | L-Homoserine [cytoplasm] + 21.7498 prot_Q3UG45 [cytoplasm] + L-Serine [extracellular] -> L-Homoserine [extracellular] + L-Serine [cytoplasm] | several | - | Slc7a5 | -
HOMt4_EXP_1: L-homoserine via sodium symport | L-Homoserine [extracellular] + Sodium [extracellular] + 32.4193 prot_Q3UTL4 [cytoplasm] -> L-Homoserine [cytoplasm] + Sodium [cytoplasm] | several | - | Slc7a1 | -
r1606: Amino Acid-Polyamine-Organocation (APC) TCDB:2.A.3.8.1 | L-Homoserine [cytoplasm] + L-Methionine [extracellular] + 9.14773 prot_Q3UG45 [cytoplasm] -> L-Homoserine [extracellular] + L-Methionine [cytoplasm] | several | - | Slc7a5 | -
HOMt4_EXP_2: L-homoserine via sodium symport | L-Homoserine [extracellular] + Sodium [extracellular] + 42.6271 prot_P70423 [cytoplasm] -> L-Homoserine [cytoplasm] + Sodium [cytoplasm] | several | - | Slc7a3 | -
r1616: Amino Acid-Polyamine-Organocation (APC) TCDB:2.A.3.8.1 | L-Homoserine [cytoplasm] + 55.5778 prot_Q3UG45 [cytoplasm] + L-Tryptophan [extracellular] -> L-Homoserine [extracellular] + L-Tryptophan [cytoplasm] | several | - | Slc7a5 | -
HOMt4_EXP_3: L-homoserine via sodium symport | L-Homoserine [extracellular] + Sodium [extracellular] + 7.4294 prot_E9QJY0 [cytoplasm] -> L-Homoserine [cytoplasm] + Sodium [cytoplasm] | several | - | Slc7a2 | -
r1625: Amino Acid-Polyamine-Organocation (APC) TCDB:2.A.3.8.1 | L-Homoserine [cytoplasm] + L-Phenylalanine [extracellular] + 3.7228 prot_Q3UG45 [cytoplasm] -> L-Homoserine [extracellular] + L-Phenylalanine [cytoplasm] | several | - | Slc7a5 | -
r1595_REV: Amino Acid-Polyamine-Organocation (APC) TCDB:2.A.3.8.1 (reversible) | L-Homoserine [extracellular] + 21.7498 prot_Q3UG45 [cytoplasm] + L-Serine [cytoplasm] -> L-Homoserine [cytoplasm] + L-Serine [extracellular] | several | - | Slc7a5 | -
r1633: Amino Acid-Polyamine-Organocation (APC) TCDB:2.A.3.8.1 | L-Homoserine [cytoplasm] + 13.2496 prot_Q3UG45 [cytoplasm] + L-Tyrosine [extracellular] -> L-Homoserine [extracellular] + L-Tyrosine [cytoplasm] | several | - | Slc7a5 | -
r1606_REV: Amino Acid-Polyamine-Organocation (APC) TCDB:2.A.3.8.1 (reversible) | L-Homoserine [extracellular] + L-Methionine [cytoplasm] + 9.14773 prot_Q3UG45 [cytoplasm] -> L-Homoserine [cytoplasm] + L-Methionine [extracellular] | several | - | Slc7a5 | -
r1646: Amino Acid-Polyamine-Organocation (APC) TCDB:2.A.3.8.1 | L-Homoserine [cytoplasm] + L-Leucine [extracellular] + 8.63402 prot_Q3UG45 [cytoplasm] -> L-Homoserine [extracellular] + L-Leucine [cytoplasm] | several | - | Slc7a5 | -
r1616_REV: Amino Acid-Polyamine-Organocation (APC) TCDB:2.A.3.8.1 (reversible) | L-Homoserine [extracellular] + 55.5778 prot_Q3UG45 [cytoplasm] + L-Tryptophan [cytoplasm] -> L-Homoserine [cytoplasm] + L-Tryptophan [extracellular] | several | - | Slc7a5 | -
r1651: Amino Acid-Polyamine-Organocation (APC) TCDB:2.A.3.8.1 | L-Homoserine [cytoplasm] + L-Proline [extracellular] + 1.22443 prot_Q3UG45 [cytoplasm] -> L-Homoserine [extracellular] + L-Proline [cytoplasm] | several | - | Slc7a5 | -
r1625_REV: Amino Acid-Polyamine-Organocation (APC) TCDB:2.A.3.8.1 (reversible) | L-Homoserine [extracellular] + L-Phenylalanine [cytoplasm] + 3.7228 prot_Q3UG45 [cytoplasm] -> L-Homoserine [cytoplasm] + L-Phenylalanine [extracellular] | several | - | Slc7a5 | -
r1658: Amino Acid-Polyamine-Organocation (APC) TCDB:2.A.3.8.1 | L-Homoserine [cytoplasm] + 69.7447 prot_Q3UG45 [cytoplasm] + L-Valine [extracellular] -> L-Homoserine [extracellular] + L-Valine [cytoplasm] | several | - | Slc7a5 | -
r1633_REV: Amino Acid-Polyamine-Organocation (APC) TCDB:2.A.3.8.1 (reversible) | L-Homoserine [extracellular] + 13.2496 prot_Q3UG45 [cytoplasm] + L-Tyrosine [cytoplasm] -> L-Homoserine [cytoplasm] + L-Tyrosine [extracellular] | several | - | Slc7a5 | -
r1660: Amino Acid-Polyamine-Organocation (APC) TCDB:2.A.3.8.1 | L-Homoserine [cytoplasm] + 69.7447 prot_Q3UG45 [cytoplasm] + L-Threonine [extracellular] -> L-Homoserine [extracellular] + L-Threonine [cytoplasm] | several | - | Slc7a5 | -
r1651_REV: Amino Acid-Polyamine-Organocation (APC) TCDB:2.A.3.8.1 (reversible) | L-Homoserine [extracellular] + L-Proline [cytoplasm] + 1.22443 prot_Q3UG45 [cytoplasm] -> L-Homoserine [cytoplasm] + L-Proline [extracellular] | several | - | Slc7a5 | -
r1662_REV: Amino Acid-Polyamine-Organocation (APC) TCDB:2.A.3.8.1 (reversible) | L-Homoserine [cytoplasm] + L-Isoleucine [extracellular] + 69.7447 prot_Q3UG45 [cytoplasm] -> L-Homoserine [extracellular] + L-Isoleucine [cytoplasm] | several | - | Slc7a5 | -
r1658_REV: Amino Acid-Polyamine-Organocation (APC) TCDB:2.A.3.8.1 (reversible) | L-Homoserine [extracellular] + 69.7447 prot_Q3UG45 [cytoplasm] + L-Valine [cytoplasm] -> L-Homoserine [cytoplasm] + L-Valine [extracellular] | several | - | Slc7a5 | -
r1685: Y+LAT2 Utilized transport | Glycine [extracellular] + L-Homoserine [cytoplasm] + Sodium [extracellular] + 0.669045 prot_A0A1D5RMA4 [cytoplasm] -> Glycine [cytoplasm] + L-Homoserine [extracellular] + Sodium [cytoplasm] | several | - | Slc7a6 | -
r1660_REV: Amino Acid-Polyamine-Organocation (APC) TCDB:2.A.3.8.1 (reversible) | L-Homoserine [extracellular] + 69.7447 prot_Q3UG45 [cytoplasm] + L-Threonine [cytoplasm] -> L-Homoserine [cytoplasm] + L-Threonine [extracellular] | several | - | Slc7a5 | -
r1700: Y+LAT2 Utilized transport | L-Alanine [extracellular] + L-Homoserine [cytoplasm] + Sodium [extracellular] + 0.567977 prot_A0A1D5RMA4 [cytoplasm] -> L-Alanine [cytoplasm] + L-Homoserine [extracellular] + Sodium [cytoplasm] | several | - | Slc7a6 | -
r1662: Amino Acid-Polyamine-Organocation (APC) TCDB:2.A.3.8.1 | L-Homoserine [extracellular] + L-Isoleucine [cytoplasm] + 69.7447 prot_Q3UG45 [cytoplasm] -> L-Homoserine [cytoplasm] + L-Isoleucine [extracellular] | several | - | Slc7a5 | -
r1715: Y+LAT2 Utilized transport | L-Glutamine [extracellular] + L-Homoserine [cytoplasm] + Sodium [extracellular] + 0.274191 prot_A0A1D5RMA4 [cytoplasm] -> L-Glutamine [cytoplasm] + L-Homoserine [extracellular] + Sodium [cytoplasm] | several | - | Slc7a6 | -
r1885: Y+LAT2 Utilized transport | L-Homoserine [extracellular] + Sodium [extracellular] + 0.645374 prot_A0A1D5RMA4 [cytoplasm] + L-Serine [cytoplasm] -> L-Homoserine [cytoplasm] + Sodium [cytoplasm] + L-Serine [extracellular] | several | - | Slc7a6 | -
r1730: Y+LAT2 Utilized transport | L-Homoserine [cytoplasm] + Sodium [extracellular] + 0.645374 prot_A0A1D5RMA4 [cytoplasm] + L-Serine [extracellular] -> L-Homoserine [extracellular] + Sodium [cytoplasm] + L-Serine [cytoplasm] | several | - | Slc7a6 | -
r1886: Y+LAT2 Utilized transport | L-Homoserine [extracellular] + L-Methionine [cytoplasm] + Sodium [extracellular] + 0.390777 prot_A0A1D5RMA4 [cytoplasm] -> L-Homoserine [cytoplasm] + L-Methionine [extracellular] + Sodium [cytoplasm] | several | - | Slc7a6 | -
r1745: Y+LAT2 Utilized transport | L-Homoserine [cytoplasm] + L-Methionine [extracellular] + Sodium [extracellular] + 0.390777 prot_A0A1D5RMA4 [cytoplasm] -> L-Homoserine [extracellular] + L-Methionine [cytoplasm] + Sodium [cytoplasm] | several | - | Slc7a6 | -
r1887: Y+LAT2 Utilized transport | L-Homoserine [extracellular] + Sodium [extracellular] + 0.555858 prot_A0A1D5RMA4 [cytoplasm] + L-Tryptophan [cytoplasm] -> L-Homoserine [cytoplasm] + Sodium [cytoplasm] + L-Tryptophan [extracellular] | several | - | Slc7a6 | -
r1760: Y+LAT2 Utilized transport | L-Homoserine [cytoplasm] + Sodium [extracellular] + 0.555858 prot_A0A1D5RMA4 [cytoplasm] + L-Tryptophan [extracellular] -> L-Homoserine [extracellular] + Sodium [cytoplasm] + L-Tryptophan [cytoplasm] | several | - | Slc7a6 | -
r1888: Y+LAT2 Utilized transport | L-Homoserine [extracellular] + Sodium [extracellular] + L-Phenylalanine [cytoplasm] + 0.205266 prot_A0A1D5RMA4 [cytoplasm] -> L-Homoserine [cytoplasm] + Sodium [cytoplasm] + L-Phenylalanine [extracellular] | several | - | Slc7a6 | -
r1775: Y+LAT2 Utilized transport | L-Homoserine [cytoplasm] + Sodium [extracellular] + L-Phenylalanine [extracellular] + 0.205266 prot_A0A1D5RMA4 [cytoplasm] -> L-Homoserine [extracellular] + Sodium [cytoplasm] + L-Phenylalanine [cytoplasm] | several | - | Slc7a6 | -
r1889: Y+LAT2 Utilized transport | L-Homoserine [extracellular] + Sodium [extracellular] + 0.249061 prot_A0A1D5RMA4 [cytoplasm] + L-Tyrosine [cytoplasm] -> L-Homoserine [cytoplasm] + Sodium [cytoplasm] + L-Tyrosine [extracellular] | several | - | Slc7a6 | -
r1790: Y+LAT2 Utilized transport | L-Homoserine [cytoplasm] + Sodium [extracellular] + 0.249061 prot_A0A1D5RMA4 [cytoplasm] + L-Tyrosine [extracellular] -> L-Homoserine [extracellular] + Sodium [cytoplasm] + L-Tyrosine [cytoplasm] | several | - | Slc7a6 | -
r1891: Y+LAT2 Utilized transport | L-Homoserine [extracellular] + L-Leucine [cytoplasm] + Sodium [extracellular] + 0.477838 prot_A0A1D5RMA4 [cytoplasm] -> L-Homoserine [cytoplasm] + L-Leucine [extracellular] + Sodium [cytoplasm] | several | - | Slc7a6 | -
r1820: Y+LAT2 Utilized transport | L-Homoserine [cytoplasm] + L-Leucine [extracellular] + Sodium [extracellular] + 0.477838 prot_A0A1D5RMA4 [cytoplasm] -> L-Homoserine [extracellular] + L-Leucine [cytoplasm] + Sodium [cytoplasm] | several | - | Slc7a6 | -
r1892: Y+LAT2 Utilized transport | L-Homoserine [extracellular] + Sodium [extracellular] + L-Proline [cytoplasm] + 0.286707 prot_A0A1D5RMA4 [cytoplasm] -> L-Homoserine [cytoplasm] + Sodium [cytoplasm] + L-Proline [extracellular] | several | - | Slc7a6 | -
r1835: Y+LAT2 Utilized transport | L-Homoserine [cytoplasm] + Sodium [extracellular] + L-Proline [extracellular] + 0.286707 prot_A0A1D5RMA4 [cytoplasm] -> L-Homoserine [extracellular] + Sodium [cytoplasm] + L-Proline [cytoplasm] | several | - | Slc7a6 | -
r1894: Y+LAT2 Utilized transport | L-Homoserine [extracellular] + Sodium [extracellular] + 0.669045 prot_A0A1D5RMA4 [cytoplasm] + L-Valine [cytoplasm] -> L-Homoserine [cytoplasm] + Sodium [cytoplasm] + L-Valine [extracellular] | several | - | Slc7a6 | -
r1850: Y+LAT2 Utilized transport | L-Asparagine [extracellular] + L-Homoserine [cytoplasm] + Sodium [extracellular] + 0.593327 prot_A0A1D5RMA4 [cytoplasm] -> L-Asparagine [cytoplasm] + L-Homoserine [extracellular] + Sodium [cytoplasm] | several | - | Slc7a6 | -
r1895: Y+LAT2 Utilized transport | L-Homoserine [extracellular] + Sodium [extracellular] + 0.669045 prot_A0A1D5RMA4 [cytoplasm] + L-Threonine [cytoplasm] -> L-Homoserine [cytoplasm] + Sodium [cytoplasm] + L-Threonine [extracellular] | several | - | Slc7a6 | -
r1865: Y+LAT2 Utilized transport | L-Homoserine [cytoplasm] + Sodium [extracellular] + 0.669045 prot_A0A1D5RMA4 [cytoplasm] + L-Valine [extracellular] -> L-Homoserine [extracellular] + Sodium [cytoplasm] + L-Valine [cytoplasm] | several | - | Slc7a6 | -
r1896: Y+LAT2 Utilized transport | L-Homoserine [extracellular] + L-Isoleucine [cytoplasm] + Sodium [extracellular] + 0.669045 prot_A0A1D5RMA4 [cytoplasm] -> L-Homoserine [cytoplasm] + L-Isoleucine [extracellular] + Sodium [cytoplasm] | several | - | Slc7a6 | -
r1880: Y+LAT2 Utilized transport | L-Homoserine [cytoplasm] + Sodium [extracellular] + 0.669045 prot_A0A1D5RMA4 [cytoplasm] + L-Threonine [extracellular] -> L-Homoserine [extracellular] + Sodium [cytoplasm] + L-Threonine [cytoplasm] | several | - | Slc7a6 | -
r1982: Y+LAT2 Utilized transport | L-Homoserine [extracellular] + L-Lysine [cytoplasm] + Sodium [extracellular] + 0.533284 prot_A0A1D5RMA4 [cytoplasm] -> L-Homoserine [cytoplasm] + L-Lysine [extracellular] + Sodium [cytoplasm] | several | - | Slc7a6 | -
r1911: Y+LAT2 Utilized transport | L-Homoserine [cytoplasm] + L-Isoleucine [extracellular] + Sodium [extracellular] + 0.669045 prot_A0A1D5RMA4 [cytoplasm] -> L-Homoserine [extracellular] + L-Isoleucine [cytoplasm] + Sodium [cytoplasm] | several | - | Slc7a6 | -
r1983: Y+LAT2 Utilized transport | L-Arginine [cytoplasm] + L-Homoserine [extracellular] + Sodium [extracellular] + 0.24205 prot_A0A1D5RMA4 [cytoplasm] -> L-Arginine [extracellular] + L-Homoserine [cytoplasm] + Sodium [cytoplasm] | several | - | Slc7a6 | -
r2006: Amino Acid-Polyamine-Organocation (APC) TCDB:2.A.3.8.15 | L-Homoserine [cytoplasm] + L-Lysine [extracellular] + 1.05769 prot_F7AUJ6 [cytoplasm] -> L-Homoserine [extracellular] + L-Lysine [cytoplasm] | several | - | Slc7a9 | -
r1984: Y+LAT2 Utilized transport | L-Homoserine [extracellular] + Sodium [extracellular] + Ornithine [cytoplasm] + 0.478438 prot_A0A1D5RMA4 [cytoplasm] -> L-Homoserine [cytoplasm] + Sodium [cytoplasm] + Ornithine [extracellular] | several | - | Slc7a6 | -
r2038: Amino Acid-Polyamine-Organocation (APC) TCDB:2.A.3.8.15 | L-Homoserine [cytoplasm] + Ornithine [extracellular] + 0.635156 prot_F7AUJ6 [cytoplasm] -> L-Homoserine [extracellular] + Ornithine [cytoplasm] | several | - | Slc7a9 | -
r1985: Y+LAT2 Utilized transport | L-Histidine [cytoplasm] + L-Homoserine [extracellular] + Sodium [extracellular] + 0.651527 prot_A0A1D5RMA4 [cytoplasm] -> L-Histidine [extracellular] + L-Homoserine [cytoplasm] + Sodium [cytoplasm] | several | - | Slc7a6 | -
HISSNAT5tc: Transport of L-Histidine with Symport of Sodium And Antiport of Proton by Snat5 Transporter | H+ [cytoplasm] + L-Histidine [extracellular] + Sodium [extracellular] + 108.507 prot_Q3U1J0 [cytoplasm] -> H+ [extracellular] + L-Histidine [cytoplasm] + Sodium [cytoplasm] | several | - | Slc38a5 | -
HISSNAT5tc_REV: Transport of L-Histidine with Symport of Sodium And Antiport of Proton by Snat5 Transporter (reversible) | H+ [extracellular] + L-Histidine [cytoplasm] + Sodium [cytoplasm] + 108.507 prot_Q3U1J0 [cytoplasm] -> H+ [cytoplasm] + L-Histidine [extracellular] + Sodium [extracellular] | several | - | Slc38a5 | -
HISt4_EXP_1: L-histidine transport in via sodium symport | L-Histidine [extracellular] + Sodium [extracellular] + 8.08575 prot_Q9JMA9 [cytoplasm] -> L-Histidine [cytoplasm] + Sodium [cytoplasm] | several | - | Slc6a14 | -
HIStN1_REV: Histidine transport (Na, H coupled) (reversible) | H+ [extracellular] + L-Histidine [cytoplasm] + 2 Sodium [cytoplasm] + 64.2355 prot_Q9DCP2 [cytoplasm] -> H+ [cytoplasm] + L-Histidine [extracellular] + 2 Sodium [extracellular] | several | - | Slc38a3 | -
HISt4_EXP_2: L-histidine transport in via sodium symport | L-Histidine [extracellular] + Sodium [extracellular] + 10.4384 prot_Q8CFE6 [cytoplasm] -> L-Histidine [cytoplasm] + Sodium [cytoplasm] | several | - | Slc38a2 | -
r1665: Y+LAT2 Utilized transport | L-Histidine [cytoplasm] + L-Lysine [extracellular] + 0.533284 prot_A0A1D5RMA4 [cytoplasm] -> L-Histidine [extracellular] + L-Lysine [cytoplasm] | several | - | Slc7a6 | -
HIStN1: Histidine transport (Na, H coupled) | H+ [cytoplasm] + L-Histidine [extracellular] + 2 Sodium [extracellular] + 64.2355 prot_Q9DCP2 [cytoplasm] -> H+ [extracellular] + L-Histidine [cytoplasm] + 2 Sodium [cytoplasm] | several | - | Slc38a3 | -
r1670: Y+LAT2 Utilized transport | L-Histidine [cytoplasm] + Ornithine [extracellular] + 0.478438 prot_A0A1D5RMA4 [cytoplasm] -> L-Histidine [extracellular] + Ornithine [cytoplasm] | several | - | Slc7a6 | -
HIStiDF: L-histidine transport via diffusion (extracellular to cytosol) | L-Histidine [extracellular] + 0.00385777 prot_Q9CVZ0 [cytoplasm] -> L-Histidine [cytoplasm] | several | - | Slc38a4 | -
r1915: Y+LAT2 Utilized transport | Glycine [extracellular] + L-Histidine [cytoplasm] + Sodium [extracellular] + 0.651527 prot_A0A1D5RMA4 [cytoplasm] -> Glycine [cytoplasm] + L-Histidine [extracellular] + Sodium [cytoplasm] | several | - | Slc7a6 | -
HMR_9593_EXP_1: HMR 9593 | Chloride [extracellular] + L-Histidine [extracellular] + 2 Sodium [extracellular] + 8.08575 prot_Q9JMA9 [cytoplasm] -> Chloride [cytoplasm] + L-Histidine [cytoplasm] + 2 Sodium [cytoplasm] | several | - | Slc6a14 | -
r1920: Y+LAT2 Utilized transport | L-Alanine [extracellular] + L-Histidine [cytoplasm] + Sodium [extracellular] + 0.567977 prot_A0A1D5RMA4 [cytoplasm] -> L-Alanine [cytoplasm] + L-Histidine [extracellular] + Sodium [cytoplasm] | several | - | Slc7a6 | -
HMR_9593_EXP_2: HMR 9593 | Chloride [extracellular] + L-Histidine [extracellular] + 2 Sodium [extracellular] + 0.0367362 prot_E9Q036 [cytoplasm] -> Chloride [cytoplasm] + L-Histidine [cytoplasm] + 2 Sodium [cytoplasm] | several | - | Slc6a9 | -
r1925: Y+LAT2 Utilized transport | L-Glutamine [extracellular] + L-Histidine [cytoplasm] + Sodium [extracellular] + 0.274191 prot_A0A1D5RMA4 [cytoplasm] -> L-Glutamine [cytoplasm] + L-Histidine [extracellular] + Sodium [cytoplasm] | several | - | Slc7a6 | -
r1665_REV: Y+LAT2 Utilized transport (reversible) | L-Histidine [extracellular] + L-Lysine [cytoplasm] + 0.533284 prot_A0A1D5RMA4 [cytoplasm] -> L-Histidine [cytoplasm] + L-Lysine [extracellular] | several | - | Slc7a6 | -
r1930: Y+LAT2 Utilized transport | L-Histidine [cytoplasm] + Sodium [extracellular] + 0.645374 prot_A0A1D5RMA4 [cytoplasm] + L-Serine [extracellular] -> L-Histidine [extracellular] + Sodium [cytoplasm] + L-Serine [cytoplasm] | several | - | Slc7a6 | -
r1670_REV: Y+LAT2 Utilized transport (reversible) | L-Histidine [extracellular] + Ornithine [cytoplasm] + 0.478438 prot_A0A1D5RMA4 [cytoplasm] -> L-Histidine [cytoplasm] + Ornithine [extracellular] | several | - | Slc7a6 | -
r1935: Y+LAT2 Utilized transport | L-Histidine [cytoplasm] + L-Methionine [extracellular] + Sodium [extracellular] + 0.390777 prot_A0A1D5RMA4 [cytoplasm] -> L-Histidine [extracellular] + L-Methionine [cytoplasm] + Sodium [cytoplasm] | several | - | Slc7a6 | -
r2043: Amino Acid-Polyamine-Organocation (APC) TCDB:2.A.3.8.15 | L-Histidine [extracellular] + 2.90571 prot_F7AUJ6 [cytoplasm] + L-Serine [cytoplasm] -> L-Histidine [cytoplasm] + L-Serine [extracellular] | several | - | Slc7a9 | -
r1940: Y+LAT2 Utilized transport | L-Histidine [cytoplasm] + Sodium [extracellular] + 0.555858 prot_A0A1D5RMA4 [cytoplasm] + L-Tryptophan [extracellular] -> L-Histidine [extracellular] + Sodium [cytoplasm] + L-Tryptophan [cytoplasm] | several | - | Slc7a6 | -
r2044: Amino Acid-Polyamine-Organocation (APC) TCDB:2.A.3.8.15 | L-Histidine [extracellular] + L-Methionine [cytoplasm] + 0.561071 prot_F7AUJ6 [cytoplasm] -> L-Histidine [cytoplasm] + L-Methionine [extracellular] | several | - | Slc7a9 | -
r1945: Y+LAT2 Utilized transport | L-Histidine [cytoplasm] + Sodium [extracellular] + L-Phenylalanine [extracellular] + 0.205266 prot_A0A1D5RMA4 [cytoplasm] -> L-Histidine [extracellular] + Sodium [cytoplasm] + L-Phenylalanine [cytoplasm] | several | - | Slc7a6 | -
r2045: Amino Acid-Polyamine-Organocation (APC) TCDB:2.A.3.8.15 | L-Histidine [extracellular] + 4.09401 prot_F7AUJ6 [cytoplasm] + L-Tryptophan [cytoplasm] -> L-Histidine [cytoplasm] + L-Tryptophan [extracellular] | several | - | Slc7a9 | -
r1950: Y+LAT2 Utilized transport | L-Histidine [cytoplasm] + Sodium [extracellular] + 0.249061 prot_A0A1D5RMA4 [cytoplasm] + L-Tyrosine [extracellular] -> L-Histidine [extracellular] + Sodium [cytoplasm] + L-Tyrosine [cytoplasm] | several | - | Slc7a6 | -
r2046: Amino Acid-Polyamine-Organocation (APC) TCDB:2.A.3.8.15 | L-Histidine [extracellular] + L-Phenylalanine [cytoplasm] + 0.142818 prot_F7AUJ6 [cytoplasm] -> L-Histidine [cytoplasm] + L-Phenylalanine [extracellular] | several | - | Slc7a9 | -
r1955: Y+LAT2 Utilized transport | L-Cysteine [extracellular] + L-Histidine [cytoplasm] + Sodium [extracellular] + 0.651527 prot_A0A1D5RMA4 [cytoplasm] -> L-Cysteine [cytoplasm] + L-Histidine [extracellular] + Sodium [cytoplasm] | several | - | Slc7a6 | -
r2047: Amino Acid-Polyamine-Organocation (APC) TCDB:2.A.3.8.15 | L-Histidine [extracellular] + 0.808312 prot_F7AUJ6 [cytoplasm] + L-Tyrosine [cytoplasm] -> L-Histidine [cytoplasm] + L-Tyrosine [extracellular] | several | - | Slc7a9 | -
r1960: Y+LAT2 Utilized transport | L-Histidine [cytoplasm] + L-Leucine [extracellular] + Sodium [extracellular] + 0.477838 prot_A0A1D5RMA4 [cytoplasm] -> L-Histidine [extracellular] + L-Leucine [cytoplasm] + Sodium [cytoplasm] | several | - | Slc7a6 | -
r2049: Amino Acid-Polyamine-Organocation (APC) TCDB:2.A.3.8.15 | L-Histidine [extracellular] + L-Leucine [cytoplasm] + 0.702901 prot_F7AUJ6 [cytoplasm] -> L-Histidine [cytoplasm] + L-Leucine [extracellular] | several | - | Slc7a9 | -
r1965: Y+LAT2 Utilized transport | L-Histidine [cytoplasm] + Sodium [extracellular] + L-Proline [extracellular] + 0.286707 prot_A0A1D5RMA4 [cytoplasm] -> L-Histidine [extracellular] + Sodium [cytoplasm] + L-Proline [cytoplasm] | several | - | Slc7a6 | -
r2050: Amino Acid-Polyamine-Organocation (APC) TCDB:2.A.3.8.15 | L-Histidine [extracellular] + L-Proline [cytoplasm] + 0.0457531 prot_F7AUJ6 [cytoplasm] -> L-Histidine [cytoplasm] + L-Proline [extracellular] | several | - | Slc7a9 | -
r1970: Y+LAT2 Utilized transport | L-Asparagine [extracellular] + L-Histidine [cytoplasm] + Sodium [extracellular] + 0.593327 prot_A0A1D5RMA4 [cytoplasm] -> L-Asparagine [cytoplasm] + L-Histidine [extracellular] + Sodium [cytoplasm] | several | - | Slc7a6 | -
r2052: Amino Acid-Polyamine-Organocation (APC) TCDB:2.A.3.8.15 | L-Histidine [extracellular] + 10.3285 prot_F7AUJ6 [cytoplasm] + L-Valine [cytoplasm] -> L-Histidine [cytoplasm] + L-Valine [extracellular] | several | - | Slc7a9 | -
r1975: Y+LAT2 Utilized transport | L-Histidine [cytoplasm] + Sodium [extracellular] + 0.651527 prot_A0A1D5RMA4 [cytoplasm] + L-Valine [extracellular] -> L-Histidine [extracellular] + Sodium [cytoplasm] + L-Valine [cytoplasm] | several | - | Slc7a6 | -
r2053: Amino Acid-Polyamine-Organocation (APC) TCDB:2.A.3.8.15 | L-Histidine [extracellular] + 12.2389 prot_F7AUJ6 [cytoplasm] + L-Threonine [cytoplasm] -> L-Histidine [cytoplasm] + L-Threonine [extracellular] | several | - | Slc7a9 | -
r1980: Y+LAT2 Utilized transport | L-Histidine [cytoplasm] + Sodium [extracellular] + 0.651527 prot_A0A1D5RMA4 [cytoplasm] + L-Threonine [extracellular] -> L-Histidine [extracellular] + Sodium [cytoplasm] + L-Threonine [cytoplasm] | several | - | Slc7a6 | -
r2054: Amino Acid-Polyamine-Organocation (APC) TCDB:2.A.3.8.15 | L-Histidine [extracellular] + L-Homoserine [cytoplasm] + 17.8484 prot_F7AUJ6 [cytoplasm] -> L-Histidine [cytoplasm] + L-Homoserine [extracellular] | several | - | Slc7a9 | -
r1990: Y+LAT2 Utilized transport | L-Histidine [cytoplasm] + L-Isoleucine [extracellular] + Sodium [extracellular] + 0.651527 prot_A0A1D5RMA4 [cytoplasm] -> L-Histidine [extracellular] + L-Isoleucine [cytoplasm] + Sodium [cytoplasm] | several | - | Slc7a6 | -
r2055: Amino Acid-Polyamine-Organocation (APC) TCDB:2.A.3.8.15 | L-Histidine [extracellular] + L-Isoleucine [cytoplasm] + 17.8484 prot_F7AUJ6 [cytoplasm] -> L-Histidine [cytoplasm] + L-Isoleucine [extracellular] | several | - | Slc7a9 | -
ILEt4_EXP_1: L-isoleucine transport in via sodium symport | L-Isoleucine [extracellular] + Sodium [extracellular] + 7.44547 prot_Q9JMA9 [cytoplasm] -> L-Isoleucine [cytoplasm] + Sodium [cytoplasm] | several | - | Slc6a14 | -
r1596: Amino Acid-Polyamine-Organocation (APC) TCDB:2.A.3.8.1 | L-Isoleucine [cytoplasm] + 21.7498 prot_Q3UG45 [cytoplasm] + L-Serine [extracellular] -> L-Isoleucine [extracellular] + L-Serine [cytoplasm] | several | - | Slc7a5 | -
ILEt4_EXP_2: L-isoleucine transport in via sodium symport | L-Isoleucine [extracellular] + Sodium [extracellular] + 3.00219 prot_Q3TRY2 [cytoplasm] + 1.24058 prot_Q9ESG4 [cytoplasm] -> L-Isoleucine [cytoplasm] + Sodium [cytoplasm] | several | - | Slc6a19 and Cltrn | -
r1607: Amino Acid-Polyamine-Organocation (APC) TCDB:2.A.3.8.1 | L-Isoleucine [cytoplasm] + L-Methionine [extracellular] + 9.14773 prot_Q3UG45 [cytoplasm] -> L-Isoleucine [extracellular] + L-Methionine [cytoplasm] | several | - | Slc7a5 | -
ILEt4_EXP_3: L-isoleucine transport in via sodium symport | L-Isoleucine [extracellular] + Sodium [extracellular] + 4.47115 prot_C7ECU2 [cytoplasm] + 3.00219 prot_Q3TRY2 [cytoplasm] -> L-Isoleucine [cytoplasm] + Sodium [cytoplasm] | several | - | Slc6a19 and Ace2 | -
r1617: Amino Acid-Polyamine-Organocation (APC) TCDB:2.A.3.8.1 | L-Isoleucine [cytoplasm] + 55.5778 prot_Q3UG45 [cytoplasm] + L-Tryptophan [extracellular] -> L-Isoleucine [extracellular] + L-Tryptophan [cytoplasm] | several | - | Slc7a5 | -
ILEtec_EXP_1: L-isoleucine transport via diffusion (extracellular to cytosol) | L-Isoleucine [extracellular] + 11.5239 prot_Q8BSM7 [cytoplasm] -> L-Isoleucine [cytoplasm] | several | - | Slc43a1 | -
r1634: Amino Acid-Polyamine-Organocation (APC) TCDB:2.A.3.8.1 | L-Isoleucine [cytoplasm] + 13.2496 prot_Q3UG45 [cytoplasm] + L-Tyrosine [extracellular] -> L-Isoleucine [extracellular] + L-Tyrosine [cytoplasm] | several | - | Slc7a5 | -
ILEtec_EXP_2: L-isoleucine transport via diffusion (extracellular to cytosol) | L-Isoleucine [extracellular] + 744.776 prot_Q5ND23 [cytoplasm] -> L-Isoleucine [cytoplasm] | several | - | Slc43a2 | -
r1652: Amino Acid-Polyamine-Organocation (APC) TCDB:2.A.3.8.1 | L-Isoleucine [cytoplasm] + L-Proline [extracellular] + 1.22443 prot_Q3UG45 [cytoplasm] -> L-Isoleucine [extracellular] + L-Proline [cytoplasm] | several | - | Slc7a5 | -
r1596_REV: Amino Acid-Polyamine-Organocation (APC) TCDB:2.A.3.8.1 (reversible) | L-Isoleucine [extracellular] + 21.7498 prot_Q3UG45 [cytoplasm] + L-Serine [cytoplasm] -> L-Isoleucine [cytoplasm] + L-Serine [extracellular] | several | - | Slc7a5 | -
r1659: Amino Acid-Polyamine-Organocation (APC) TCDB:2.A.3.8.1 | L-Isoleucine [cytoplasm] + 79.044 prot_Q3UG45 [cytoplasm] + L-Valine [extracellular] -> L-Isoleucine [extracellular] + L-Valine [cytoplasm] | several | - | Slc7a5 | -
r1607_REV: Amino Acid-Polyamine-Organocation (APC) TCDB:2.A.3.8.1 (reversible) | L-Isoleucine [extracellular] + L-Methionine [cytoplasm] + 9.14773 prot_Q3UG45 [cytoplasm] -> L-Isoleucine [cytoplasm] + L-Methionine [extracellular] | several | - | Slc7a5 | -
r1661: Amino Acid-Polyamine-Organocation (APC) TCDB:2.A.3.8.1 | L-Isoleucine [cytoplasm] + 79.044 prot_Q3UG45 [cytoplasm] + L-Threonine [extracellular] -> L-Isoleucine [extracellular] + L-Threonine [cytoplasm] | several | - | Slc7a5 | -
r1617_REV: Amino Acid-Polyamine-Organocation (APC) TCDB:2.A.3.8.1 (reversible) | L-Isoleucine [extracellular] + 55.5778 prot_Q3UG45 [cytoplasm] + L-Tryptophan [cytoplasm] -> L-Isoleucine [cytoplasm] + L-Tryptophan [extracellular] | several | - | Slc7a5 | -
r1686: Y+LAT2 Utilized transport | Glycine [extracellular] + L-Isoleucine [cytoplasm] + Sodium [extracellular] + 0.723732 prot_A0A1D5RMA4 [cytoplasm] -> Glycine [cytoplasm] + L-Isoleucine [extracellular] + Sodium [cytoplasm] | several | - | Slc7a6 | -
r1634_REV: Amino Acid-Polyamine-Organocation (APC) TCDB:2.A.3.8.1 (reversible) | L-Isoleucine [extracellular] + 13.2496 prot_Q3UG45 [cytoplasm] + L-Tyrosine [cytoplasm] -> L-Isoleucine [cytoplasm] + L-Tyrosine [extracellular] | several | - | Slc7a5 | -
r1701: Y+LAT2 Utilized transport | L-Alanine [extracellular] + L-Isoleucine [cytoplasm] + Sodium [extracellular] + 0.567977 prot_A0A1D5RMA4 [cytoplasm] -> L-Alanine [cytoplasm] + L-Isoleucine [extracellular] + Sodium [cytoplasm] | several | - | Slc7a6 | -
r1652_REV: Amino Acid-Polyamine-Organocation (APC) TCDB:2.A.3.8.1 (reversible) | L-Isoleucine [extracellular] + L-Proline [cytoplasm] + 1.22443 prot_Q3UG45 [cytoplasm] -> L-Isoleucine [cytoplasm] + L-Proline [extracellular] | several | - | Slc7a5 | -
r1716: Y+LAT2 Utilized transport | L-Glutamine [extracellular] + L-Isoleucine [cytoplasm] + Sodium [extracellular] + 0.274191 prot_A0A1D5RMA4 [cytoplasm] -> L-Glutamine [cytoplasm] + L-Isoleucine [extracellular] + Sodium [cytoplasm] | several | - | Slc7a6 | -
r1659_REV: Amino Acid-Polyamine-Organocation (APC) TCDB:2.A.3.8.1 (reversible) | L-Isoleucine [extracellular] + 79.044 prot_Q3UG45 [cytoplasm] + L-Valine [cytoplasm] -> L-Isoleucine [cytoplasm] + L-Valine [extracellular] | several | - | Slc7a5 | -
r1731: Y+LAT2 Utilized transport | L-Isoleucine [cytoplasm] + Sodium [extracellular] + 0.645374 prot_A0A1D5RMA4 [cytoplasm] + L-Serine [extracellular] -> L-Isoleucine [extracellular] + Sodium [cytoplasm] + L-Serine [cytoplasm] | several | - | Slc7a6 | -
r1661_REV: Amino Acid-Polyamine-Organocation (APC) TCDB:2.A.3.8.1 (reversible) | L-Isoleucine [extracellular] + 79.044 prot_Q3UG45 [cytoplasm] + L-Threonine [cytoplasm] -> L-Isoleucine [cytoplasm] + L-Threonine [extracellular] | several | - | Slc7a5 | -
r1746: Y+LAT2 Utilized transport | L-Isoleucine [cytoplasm] + L-Methionine [extracellular] + Sodium [extracellular] + 0.390777 prot_A0A1D5RMA4 [cytoplasm] -> L-Isoleucine [extracellular] + L-Methionine [cytoplasm] + Sodium [cytoplasm] | several | - | Slc7a6 | -